output_orthofinder_from_UTI89 (PaulineGHG/aucomana): Reactions with no subsystem (part 2 of 3)
Organism: an organism or community that the file does not name
506 reactions and 543 genes.

reaction | equation | compartment | EC | gene rule | PMID
GLUCOSE-6-PHOSPHATE-1-EPIMERASE-RXN: glucose-6-phosphate isomerase | α-D-glucose 6-phosphate ⇌ β-D-glucose 6-phosphate | cytosol | - | LF82_1629 | -
RXN-16996: putative beta-phosphoglucomutase | glucose-1,6-bisphosphate + a β-phosphoglucomutase + H+ ⇌ β-D-glucose 6-phosphate + a phosphorylated β-phosphoglucomutase | cytosol | - | LF82_2777 | -
RXN-16995: putative beta-phosphoglucomutase | a phosphorylated β-phosphoglucomutase + β-D-glucopyranose 1-phosphate ⇌ glucose-1,6-bisphosphate + a β-phosphoglucomutase + H+ | cytosol | - | LF82_2777 | -
GLUTARYL-COA-DEHYDROGENASE-RXN: hypothetical protein YdiD | glutaryl-CoA + an oxidized electron-transfer flavoprotein + 2 H+ → crotonyl-CoA + CO2 + a reduced electron-transfer flavoprotein | cytosol | - | LF82_0620 | -
GMP-SYN-NH3-RXN: glutamine-hydrolyzing amonia dependent GMP synthetase | XMP + ammonium + ATP → GMP + AMP + diphosphate + 2 H+ | cytosol | - | LF82_0953 | -
GSADENYLATION-RXN: glutamate-ammonia-ligase adenylyltransferase | ATP + a [glutamine-synthetase]-L-tyrosine → a [glutamine synthetase]-O4-(5'-adenylyl)-L-tyrosine + diphosphate | cytosol | - | LF82_0849 | -
GSPAMID-RXN: glutathionylspermidine synthase | H2O + glutathionylspermidine ⇌ glutathione + spermidine | cytosol | - | LF82_0937 | -
PRODISULFREDUCT-RXN: glutaredoxin 3 | 2 glutathione + a protein with a disulfide bond → glutathione disulfide + a protein with reduced L-cysteine residues | cytosol | - | (LF82_0928) or (LF82_0522) or (LF82_0927) | -
RXN-18092: gamma-glutamyltranspeptidase precursor | glutathione + glycyl-glycine → γ-L-glutamyl-glycylglycine + L-cysteinylglycine | cytosol | - | LF82_0824 | -
RXN-19629: disulfide bond formation protein B | 2 glutathione + S-sulfo-L-cysteine → glutathione disulfide + L-cysteine + sulfite + H+ | cytosol | - | LF82_0522 | -
RXN-21025: arsenate reductase | thiarsahydroxy-[arsenate reductase] + glutathione + H+ → S-glutathionyl-thiarsahydroxy-[arsenate reductase] + H2O | cytosol | - | (LF82_0928) or (LF82_0152) | -
RXN-21026: arsenate reductase | S-glutathionyl-thiarsahydroxy-[arsenate reductase] + a glutaredoxin dithiol → S-arsorososulfanethiol-[arsenate reductase] + a [glutaredoxin]-glutathione disulfide + H2O | cytosol | - | (LF82_0928) or (LF82_0152) | -
RXN-21027: arsenate reductase | S-arsorososulfanethiol-[arsenate reductase] + 2 H2O → an [arsenate reductase]-L-cysteine + arsenite + H+ | cytosol | - | (LF82_0928) or (LF82_0152) | -
RXN-21024: arsenate reductase | an [arsenate reductase]-L-cysteine + arsenate + H+ → thiarsahydroxy-[arsenate reductase] + H2O | cytosol | - | (LF82_0928) or (LF82_0152) | -
HEXOKINASE-RXN: glucokinase | a D-hexose + ATP → D-hexose 6-phosphate + ADP + H+ | cytosol | - | LF82_0842 | -
HIPPURATE-HYDROLASE-RXN: putative hippuricase | H2O + hippurate → glycine + benzoate | cytosol | - | LF82_628 | -
LTAA-RXN: low-specificity L-threonine aldolase | L-allo-threonine ⇌ glycine + acetaldehyde | cytosol | - | LF82_1236 | -
RXN-21603: hypothetical protein YdhV | acetaldehyde + H2O + 2 an oxidized ferredoxin [iron-sulfur] cluster → acetate + 3 H+ + 2 a reduced ferredoxin [iron-sulfur] cluster | cytosol | - | LF82_2864 | -
RXN-20190: putative ATPase | 4 a reduced ferredoxin [iron-sulfur] cluster + acetylene + 8 ATP + 8 H2O → 4 an oxidized ferredoxin [iron-sulfur] cluster + H2 + ethene + 8 ADP + 8 phosphate + 4 H+ | cytosol | - | LF82_1397 | -
1.2.7.5-RXN: hypothetical protein YdhV | an aldehyde + H2O + 2 an oxidized ferredoxin [iron-sulfur] cluster → a carboxylate + 3 H+ + 2 a reduced ferredoxin [iron-sulfur] cluster | cytosol | - | LF82_2864 | -
RXN-21602: hypothetical protein YdhV | formaldehyde + H2O + 2 an oxidized ferredoxin [iron-sulfur] cluster → formate + 3 H+ + 2 a reduced ferredoxin [iron-sulfur] cluster | cytosol | - | LF82_2864 | -
RXN-21604: hypothetical protein YdhV | crotonaldehyde + H2O + 2 an oxidized ferredoxin [iron-sulfur] cluster → crotonate + 3 H+ + 2 a reduced ferredoxin [iron-sulfur] cluster | cytosol | - | LF82_2864 | -
RXN-21605: hypothetical protein YdhV | 1-butanal + 2 an oxidized ferredoxin [iron-sulfur] cluster + H2O → butanoate + 3 H+ + 2 a reduced ferredoxin [iron-sulfur] cluster | cytosol | - | LF82_2864 | -
RXN-21606: hypothetical protein YdhV | 1-propanal + H2O + 2 an oxidized ferredoxin [iron-sulfur] cluster → 2 a reduced ferredoxin [iron-sulfur] cluster + propanoate + 3 H+ | cytosol | - | LF82_2864 | -
PROPIONLACT-RXN: hypothetical protein YdiF | propanoyl-CoA + (S)-lactate ⇌ propanoate + (S)-lactoyl-CoA | cytosol | - | LF82_2872 | -
RXN-21607: hypothetical protein YdhV | glutaraldehyde + H2O + 2 an oxidized ferredoxin [iron-sulfur] cluster → glutarate semialdehyde + 2 a reduced ferredoxin [iron-sulfur] cluster + 3 H+ | cytosol | - | LF82_2864 | -
PHENYLSERINE-ALDOLASE-RXN: low-specificity L-threonine aldolase | L-threo-3-phenylserine ⇌ glycine + benzaldehyde | cytosol | - | LF82_1236 | -
RXN0-6563: low-specificity L-threonine aldolase | 4-hydroxy-L-threonine ⇌ glycine + glycolaldehyde | cytosol | - | LF82_1236 | -
L-IDITOL-2-DEHYDROGENASE-RXN: hypothetical zinc-type alcohol dehydrogenase-like protein ydjJ | L-iditol + NAD+ ⇌ keto-L-sorbose + NADH + H+ | cytosol | - | (LF82_3631) or (LF82_2896) or (LF82_2898) | -
L-IDONATE-2-DEHYDROGENASE-RXN: L-idonate 2-dehydrogenase | NADP+ + L-idonate → 5-dehydro-D-gluconate + NADPH + H+ | cytosol | - | LF82_1089 | -
RXN0-7101: 5-keto-D-gluconate 5-reductase | D-gluconate + NAD+ ⇌ 5-dehydro-D-gluconate + NADH + H+ | cytosol | - | LF82_1091 | -
LTARTDEHYDRA-RXN: L(+)-tartrate dehydratase | L-tartrate → H2O + oxaloacetate | cytosol | - | (LF82_2331) or (LF82_2330) | -
LYSINEARGININE-CARBOXYPEPTIDASE-RXN: putative lysine carboxypeptidase | a protein with a basic C-terminal amino-acid + H2O → a peptide + a basic amino acid | cytosol | - | LF82_1382 | -
LYSOPHOSPHOLIPASE-RXN: lysophospholipase L2 | a 1-acyl-sn-glycero-3-phosphocholine + H2O → H+ + a carboxylate + sn-glycero-3-phosphocholine | cytosol | - | LF82_1670 | -
MANNPGUANYLTRANGDP-RXN: mannose-1-phosphate guanylyltransferase | GDP + H+ + α-D-mannose 1-phosphate → phosphate + GDP-α-D-mannose | cytosol | - | (LF82_0903) or (LF82_0345) | -
METHIONYL-TRNA-FORMYLTRANSFERASE-RXN: methionyl-tRNA formyltransferase | an N10-formyltetrahydrofolate + an L-methionyl-[initiator tRNAMet] → a tetrahydrofolate + an N-formyl-L-methionyl-[initiator tRNAmet] + H+ | cytosol | - | LF82_0718 | -
MVHMETH-RXN: formate hydrogenlyase | 2 H+ + 2 e- → H2 | cytosol | - | (LF82_1065) or (LF82_1069) | -
N-ACYLNEURAMINATE-9-PHOSPHATASE-RXN: conserved hypothetical protein | an N-acyl-neuraminate 9-phosphate + H2O → an N-acyl-neuraminate + phosphate | cytosol | - | LF82_1152 | -
NADPH-DEHYDROGENASE-FLAVIN-RXN: FMN reductase | 2 H+ + riboflavin + NADPH → reduced riboflavin + NADP+ | cytosol | - | LF82_2192 | -
NUCLEOSIDE-TRIPHOSPHATASE-RXN: HAM1-like protein | H2O + a nucleoside triphosphate → phosphate + a nucleoside diphosphate + H+ | cytosol | - | LF82_1828 | -
2.7.7.8-RXN: polyribonucleotide nucleotidyltransferase | a single-stranded RNA + phosphate ⇌ a single-stranded RNA + a nucleoside diphosphate | cytosol | - | LF82_1678 | -
TRNA-NUCLEOTIDYLTRANSFERASE-RXN: ribonuclease PH | a ribonucleic acid + phosphate ⇌ a ribonucleic acid + a nucleoside diphosphate | cytosol | - | LF82_1921 | -
DNA-DIRECTED-RNA-POLYMERASE-RXN: hypothetical protein PhnA | a nucleoside triphosphate + a ribonucleic acid ⇌ diphosphate + a ribonucleic acid | cytosol | - | (LF82_3444) or (LF82_1960) or (LF82_1959) or (LF82_1966) or (LF82_1958) | -
POLYNUCLEOTIDE-ADENYLYLTRANSFERASE-RXN: poly(A) polymerase | ATP + a ribonucleic acid → diphosphate + a ribonucleic acid | cytosol | - | LF82_1603 | -
RXN0-4223: RNase T, degrades tRNA | a ribonucleic acid + H2O → a nucleoside 5'-monophosphate | cytosol | - | LF82_1917 | -
PEPTIDYLPROLYL-ISOMERASE-RXN: FKBP-type 22KD peptidyl-prolyl cis-trans isomerase (a rotamase) | a [protein]-L-proline (ω = 180) ⇌ a [protein]-L-proline (ω = 0) | cytosol | - | (LF82_2268) or (LF82_1705) or (LF82_0674) or (LF82_0675) or (LF82_1706) or (LF82_0673) or (LF82_1703) or (LF82_2140) or (LF82_1704) or (LF82_2209) | -
PEROXID-RXN: bifunctional catalase HPI/peroxidase HPI | 2 a phenolic donor + hydrogen peroxide → 2 a phenoxyl radical of a phenolic donor + 2 H2O | cytosol | - | LF82_1137 | -
PGLYCEROLTRANSI-RXN: phosphoglycerol transferase I | an osmoregulated periplasmic glucan + an L-1-phosphatidyl-sn-glycerol ⇌ a 1,2-diacyl-sn-glycerol + H+ + an osmoregulated periplasmic glucan with phosphoglycerol substituent | cytosol | - | LF82_1287 | -
PSERPHOSPHA-RXN: phosphoserine phosphatase | L(or D)-O-phosphoserine + H2O + H+ → serine + phosphate | cytosol | - | (LF82_2116) or (LF82_0821) or (LF82_3364) | -
PURINE-NUCLEOSIDASE-RXN: hypothetical protein YeiK | H2O + a purine ribonucleoside → D-ribofuranose + a purine base | cytosol | - | (LF82_1885) or (LF82_1884) | -
PYRROLINECARBDEHYDROG-RXN: 1-pyrroline-5-carboxylate dehydrogenase | (S)-1-pyrroline-5-carboxylate + 2 H2O + NAD+ → H+ + L-glutamate + NADH | cytosol | - | LF82_1787 | -
2.6.1.57-RXN: aromatic-amino-acid aminotransferase | an aromatic amino acid + 2-oxoglutarate ⇌ an aromatic 2-oxo-acid + L-glutamate | cytosol | - | LF82_2339 | -
RXN-6341: bifunctional folylpolyglutamate synthase/dihydrofolate synthase | a (6S)-5-formyltetrahydrofolate + L-glutamate + ATP → a (6S)-5-formyltetrahydrofolate + ADP + phosphate | cytosol | - | LF82_0723 | -
RXN0-6726: ribosomal protein S6 modification protein | a [protein] C-terminal L-glutamate + L-glutamate + ATP → a [protein] C-terminal α-L-glutamate-α-L-glutamate + ADP + phosphate + H+ | cytosol | - | LF82_1888 | -
QOR-RXN: Qor subunit of quinone oxidoreductase | H+ + NADPH + 2 a quinone → NADP+ + 2 a semiquinone | cytosol | - | LF82_1801 | -
R303-RXN: subunit of oxygen-insensitive NADPH nitroreductase | a C-nitro compound + 2 NADPH + 2 H+ → a hydroxylamino group-containing compound + 2 NADP+ + H2O | cytosol | - | LF82_1482 | -
R4-RXN: alkyl hydroperoxide reductase | an organic hydroperoxide + NADH + H+ → an alcohol + H2O + NAD+ | cytosol | - | (LF82_0054) or (LF82_0055) | -
R621-RXN: dihydropteridine reductase, ferrisiderophore reductase activity | 2 dioxygen + 2 nitric oxide + NAD(P)H → 2 nitrate + NAD(P)+ + H+ | cytosol | - | LF82_1012 | -
RIBONUCLEOSIDE-DIP-REDUCTI-RXN: ribonucleoside diphosphate reductase 1 | a reduced thioredoxin + a ribonucleoside diphosphate → a 2'-deoxyribonucleoside 5'-diphosphate + an oxidized thioredoxin + H2O | cytosol | - | (LF82_1514) or (LF82_1511) or (LF82_1515) or (LF82_1512) | -
RIBULOKIN-RXN: L-ribulokinase | ATP + ribulose ⇌ ADP + L(or D)-ribulose 5-phosphate + H+ | cytosol | - | LF82_0106 | -
RNA-3-PHOSPHATE-CYCLASE-RXN: RNA 3'-terminal phosphate cyclase, chain B | an [RNA]-3'-ribonucleoside-3'-phosphate + ATP → an [RNA]-3'-ribonucleoside-2',3'-cyclophosphate + diphosphate + AMP | cytosol | - | LF82_2041 | -
RXN-10642: uroporphyrinogen decarboxylase | uroporphyrinogen-I + 4 H+ → coproporphyrinogen I + 4 CO2 | cytosol | - | LF82_0979 | -
RXN-10674: holo-[acyl-carrier protein] synthase | an apo-AsbD acyl-carrier protein + CoA ⇌ adenosine 3',5'-bisphosphate + a holo-[AsbD acyl-carrier protein] + H+ | cytosol | - | (LF82_0023) or (LF82_0022) | -
RXN-10994: holo-[acyl-carrier protein] synthase | an apo-[VibB aryl-carrier protein] + CoA ⇌ a holo-[VibB aryl-carrier protein] + adenosine 3',5'-bisphosphate + H+ | cytosol | - | (LF82_0023) or (LF82_0022) | -
RXN-10857: dihydroneopterin aldolase | 7,8-dihydromonapterin → glycolaldehyde + 6-(hydroxymethyl)-7,8-dihydropterin | cytosol | - | LF82_0722 | -
RXN-10949: inositol monophosphatase | a myo-inositol monophosphate + H2O → myo-inositol + phosphate | cytosol | - | LF82_2207 | -
RXN-10953: inositol monophosphatase | 1D-myo-inositol 5-monophosphate + H2O → myo-inositol + phosphate | cytosol | - | LF82_2207 | -
RXN-10954: inositol monophosphatase | 1D-myo-inositol 6-monophosphate + H2O → myo-inositol + phosphate | cytosol | - | LF82_2207 | -
RXN-11109: ATP-dependent RNA helicase | wound RNA + ATP + H2O → an unwound RNA + ADP + phosphate + H+ | cytosol | - | (LF82_1871) or (LF82_2175) or (LF82_1872) | -
RXN-11135: ATP-dependent DNA helicase RecG | H2O + a supercoiled duplex DNA + ATP → ADP + phosphate + H+ + 2 a single stranded DNA | cytosol | - | (LF82_0974) or (LF82_2398) or (LF82_1846) or (LF82_1842) or (LF82_1838) | -
3.1.11.6-RXN: exodeoxyribonuclease VII large subunit | a single stranded DNA + H2O → a ribonucleoside 5'-monophosphate + a single-stranded oligodeoxyribonucleotide | cytosol | - | (LF82_2450) or (LF82_2451) | -
5-NUCLEOTID-RXN: UDP-sugar hydrolase (5'-nucleotidase) | a ribonucleoside 5'-monophosphate + H2O → a ribonucleoside + phosphate | cytosol | - | (LF82_626) or (LF82_623) or (LF82_2386) | -
3.1.21.2-RXN: endonuclease IV | a single stranded DNA + H2O → a 5'-phosphooligonucleotide | cytosol | - | LF82_1479 | -
RXN0-5021: DNA primase | a single stranded DNA + a ribonucleoside triphosphate → ssDNA/pppN(pN)n-1 hybrid + diphosphate | cytosol | - | LF82_0505 | -
RXN-11302: peptidoglycan transpeptidase (Gram-negative bacteria) | 2 a peptidoglycan dimer (meso-diaminopimelate containing) → a peptidoglycan with D,D cross-links (meso-diaminopimelate containing) + D-alanine | cytosol | - | (LF82_0429) or (LF82_0430) or (LF82_0431) | -
RXN-11573: ribosomal RNA large subunit methyltransferase A | S-adenosyl-L-methionine + a guanine745 in 23S rRNA → an N1-methylguanine745 in 23S rRNA + S-adenosyl-L-homocysteine + H+ | cytosol | - | LF82_2006 | -
RXN-11576: ribosomal RNA small subunit methyltransferase C | S-adenosyl-L-methionine + a guanine1207 in 16S rRNA → S-adenosyl-L-homocysteine + an N2-methylguanine1207 in 16S rRNA + H+ | cytosol | - | LF82_2023 | -
RXN-11601: 23S rRNA (uracil-5-)-methyltransferase RumA | S-adenosyl-L-methionine + a uracil1939 in 23S rRNA → a 5-methyluracil1939 in 23S rRNA + S-adenosyl-L-homocysteine + H+ | cytosol | - | LF82_2046 | -
RXN-11638: S-adenosyl-dependent methyltransferase MraW | S-adenosyl-L-methionine + a cytidine1402 in 16S rRNA → S-adenosyl-L-homocysteine + an N4-methylcytidine1402 in 16S rRNA + H+ | cytosol | - | LF82_1387 | -
RXN-11833: ribosomal small subunit pseudouridine synthase A | a uridine516 in 16S rRNA → a 16S rRNA pseudouridine516 | cytosol | - | LF82_2034 | -
RXN-11834: ribosomal large subunit pseudouridine synthase D | uridine2457 in 23S rRNA → a pseudouridine2457 in 23S rRNA | cytosol | - | LF82_1900 | -
RXN-11835: ribosomal large subunit pseudouridine synthase D | a uridine2604 in 23S rRNA → a pseudouridine2604 in 23S rRNA | cytosol | - | LF82_1900 | -
RXN-11836: ribosomal large subunit pseudouridine synthase D | uridine2605 in 23S rRNA → a pseudouridine2605 in 23S rRNA | cytosol | - | LF82_1900 | -
RXN-11837: ribosomal large subunit pseudouridine synthase D | a 23S rRNA uridine1911/1915/1917 → a pseudouridine1911/1915/1917 in 23S rRNA | cytosol | - | LF82_1900 | -
RXN-11838: ribosomal large subunit pseudouridine synthase D | uridine955/2504/2580 in 23S rRNA → a pseudouridine955/2504/2580 in 23S rRNA | cytosol | - | LF82_1900 | -
RXN-11839: tRNA pseudouridine 5S synthase | a uridine55 in tRNA → a pseudouridine55 in tRNA | cytosol | - | LF82_2319 | -
RXN-11842: ribosomal large subunit pseudouridine synthase D | a uridine32 in tRNA → a pseudouridine32 in tRNA | cytosol | - | LF82_1900 | -
RXN-11843: putative 23S rRNA pseudouridine synthase subunit yjbC | uridine746 in 23S rRNA → a pseudouridine746 in 23S rRNA | cytosol | - | (LF82_1902) or (LF82_1901) | -
RXN-12088: alpha-galactosidase monomer, subunit of alpha-galactosidase | an α-D-galactoside + H2O → α-D-galactopyranose + a non galactosylated galactose acceptor | cytosol | - | (LF82_1308) or (LF82_2814) | -
RXN-12430: phospholipase A1 precursor | 1-palmitoyl-2-linoleoyl-phosphatidylcholine + H2O → 1-linoleoyl-sn-glycero-3-phosphocholine + palmitate + H+ | cytosol | - | LF82_1669 | -
RXN-13267: bifunctional 2-acylglycerophosphoethanolamine acyltransferase/acyl-acyl carrier protein synthetase | palmitate + a soluble [acyl-carrier protein] + ATP → a palmitoyl-[acp] + AMP + diphosphate | cytosol | - | LF82_0005 | -
RXN-12460: L-asparaginyl-tRNAasn hydrolase | an L-asparaginyl-[tRNAAsn] + H2O → L-asparagine + tRNAAsn + H+ | cytosol | - | (LF82_1764) or (LF82_1714) | -
RXN-12615: possible hypoxanthine oxidase XdhD | an organic molecule + H2O + 2 dioxygen → an alcohol + 2 superoxide + 2 H+ | cytosol | - | LF82_2446 | -
RXN-13163: 3-isopropylmalate isomerase (dehydratase) | (2R,3S)-3-isopropylmalate ⇌ (2S)-2-isopropylmalate | cytosol | - | (LF82_1181) or (LF82_1180) | -
RXN-13313: hypothetical protein | phosphatidylglycerolphosphate (1-oleoyl, 2-palmitoyl) + H2O → 1-oleoyl-2-palmitoyl-phosphatidylglycerol + phosphate | cytosol | - | (LF82_1634) or (LF82_3022) or (LF82_1633) | -
RXN-13403: hypothetical protein | 2 S-adenosyl-L-methionine + uroporphyrinogen-III → 2 S-adenosyl-L-homocysteine + precorrin-2 + H+ | cytosol | - | (LF82_2915) or (LF82_0985) | -
RXN-13418: alkanesulfonate monooxygenase | isethionate + FMNH2 + dioxygen → glycolaldehyde + sulfite + H2O + FMN + 2 H+ | cytosol | - | LF82_2191 | -
RXN-13853: putative NADH dehydrogenase/NAD(P)H nitroreductase | a C-nitro compound + 2 NAD(P)H + 2 H+ → a hydroxylamino group-containing compound + 2 NAD(P)+ + H2O | cytosol | - | LF82_2053 | -
RXN-13889: sophorosyloxyfatty acid 6',6''-diacetate acetylesterase | a sophorosyloxyfatty acid 6',6''-diacetate + H2O → a sophorosyloxyfatty acid O(6'')-acetate + acetate + H+ | cytosol | - | LF82_0044 | -
RXN-13890: acetyl esterase | a sophorosyloxyfatty acid O(6'')-acetate + H2O → a sophorosyloxyfatty acid + acetate + H+ | cytosol | - | LF82_0044 | -
RXN-14047: aconitate hydratase 2 | citrate ⇌ D-threo-isocitrate | cytosol | - | (LF82_2626) or (LF82_0019) or (LF82_0018) | -
RXN-9951: isocitrate dehydrogenase (NADP+) | D-threo-isocitrate + NADP+ ⇌ oxalosuccinate + NADPH + H+ | cytosol | - | LF82_1086 | -
RXN-8642: NADP Isocitrate dehydrogenase | oxalosuccinate + H+ ⇌ 2-oxoglutarate + CO2 | cytosol | - | LF82_1086 | -
PEPTIDE-ASPARTATE-BETA-DIOXYGENASE-RXN: scaffold protein | a [protein]-L-aspartate + 2-oxoglutarate + dioxygen → a [protein]-3-hydroxy-L-aspartate + succinate + CO2 | cytosol | - | LF82_129 | -
RXN-14064: 2',3'-cyclic-nucleotide 2'-phosphodiesterase | guanosine 2',3'-cyclic monophosphate + H2O → guanosine 3'-monophosphate + H+ | cytosol | - | (LF82_624) or (LF82_0344) | -
RXN-14073: glycerophosphodiester phosphodiesterase, periplasmic | glycerophosphoglycerol + H2O → glycerol + sn-glycerol 3-phosphate + H+ | cytosol | - | (LF82_0871) or (LF82_2363) | -
GLYC3PDEHYDROG-RXN: anaerobic glycerol-3-phosphate dehydrogenase | sn-glycerol 3-phosphate + ubiquinone-8 → ubiquinol-8 + glycerone phosphate | cytosol | - | (LF82_0865) or (LF82_0863) or (LF82_0864) or (LF82_0866) | -
METHGLYSYN-RXN: methylglyoxal synthase | glycerone phosphate → methylglyoxal + phosphate | cytosol | - | LF82_1342 | -
RXN-19916: hypothetical protein | D-sedoheptulose 1-phosphate ⇌ D-erythrose + glycerone phosphate | cytosol | - | (LF82_566) or (LF82_0623) or (LF82_0624) | -
RXN-21405: anaerobic glycerol-3-phosphate dehydrogenase | menaquinone-9 + sn-glycerol 3-phosphate → menaquinol-9 + glycerone phosphate | cytosol | - | (LF82_0865) or (LF82_0863) or (LF82_0864) or (LF82_0866) | -
RXN0-5258-Yeast: sn-glycerol 3-phosphate:ubiquinone oxidoreductase | ubiquinone-6 + sn-glycerol 3-phosphate → ubiquinol-6 + glycerone phosphate | cytosol | - | (LF82_0865) or (LF82_0863) or (LF82_0864) or (LF82_0866) | -
RXN-14091: 2',3'-cyclic-nucleotide 2'-phosphodiesterase | uridine 2'3'-cyclic monophosphate + H2O → uridine 3'-monophosphate + H+ | cytosol | - | (LF82_624) or (LF82_0344) | -
RXN-14112: 2',3'-cyclic-nucleotide 2'-phosphodiesterase | cytidine 2',3'-cyclic monophosphate + H2O → cytidine-3'-monophosphate + H+ | cytosol | - | (LF82_624) or (LF82_0344) | -
RXN-14113: 2',3'-cyclic-nucleotide 2'-phosphodiesterase | adenosine 2',3'-cyclic monophosphate + H2O → adenosine 3'-monophosphate + H+ | cytosol | - | (LF82_624) or (LF82_0344) | -
RXN-14117: pyruvate kinase I | phosphoenolpyruvate + GDP + H+ → pyruvate + GTP | cytosol | - | (LF82_1789) or (LF82_1790) | -
RXN-14129: cytosine deaminase | H+ + 5-fluorocytosine + H2O → 5-fluorouracil + ammonium | cytosol | - | LF82_0338 | -
RXN-14136: glycerophosphodiester phosphodiesterase, periplasmic | glycerophosphoserine + H2O → sn-glycerol 3-phosphate + L-serine + H+ | cytosol | - | (LF82_0871) or (LF82_2363) | -
4.3.1.17-RXN: L-serine dehydratase 1 | L-serine → ammonium + pyruvate | cytosol | - | (LF82_2236) or (LF82_2094) or (LF82_2095) | -
ENTMULTI-RXN: enterobactin synthetase component F | 3 L-serine + 3 2,3-dihydroxybenzoate + 6 ATP → enterobactin + 6 AMP + 6 diphosphate + 3 H+ | cytosol | - | (LF82_0564) or (LF82_0568) or (LF82_0567) | -
RXN-14477: enterochelin esterase | enterobactin + H2O → N-(2,3-dihydroxybenzoyl)-L-serine trimer + H+ | cytosol | - | LF82_0646 | -
RXN-14478: enterochelin esterase | N-(2,3-dihydroxybenzoyl)-L-serine trimer + H2O → N-(2,3-dihydroxybenzoyl)-L-serine dimer + N-(2,3-dihydroxybenzoyl)-L-serine + H+ | cytosol | - | LF82_0646 | -
RXN-14479: enterochelin esterase | N-(2,3-dihydroxybenzoyl)-L-serine dimer + H2O → 2 N-(2,3-dihydroxybenzoyl)-L-serine + H+ | cytosol | - | LF82_0646 | -
RXN0-1661: enterobactin hydrolase | enterobactin + 3 H2O → 3 H+ + 3 N-(2,3-dihydroxybenzoyl)-L-serine | cytosol | - | LF82_0646 | -
RXN-19474: 2,3-dihydro-2,3-dihydroxybenzoate synthetase, isochroismatase | a holo-[EntF L-seryl-carrier protein] + ATP + L-serine → a seryl-[EntF L-seryl-carrier protein] + AMP + diphosphate | cytosol | - | LF82_0564 | -
TRYPSYN-RXN: tryptophan synthase | (1S,2R)-1-C-(indol-3-yl)glycerol 3-phosphate + L-serine → L-tryptophan + H2O + D-glyceraldehyde 3-phosphate | cytosol | - | (LF82_2310) or (LF82_2309) | -
RXN0-313: fructose-6-phosphate aldolase 2 | β-D-fructofuranose 6-phosphate ⇌ dihydroxyacetone + D-glyceraldehyde 3-phosphate | cytosol | - | LF82_0753 | -
RXN-14192: pyruvate kinase I | phosphoenolpyruvate + dADP + H+ → pyruvate + dATP | cytosol | - | (LF82_1789) or (LF82_1790) | -
RXN0-384: dATP pyrophosphohydrolase | dATP + H2O → dAMP + diphosphate + H+ | cytosol | - | LF82_1529 | -
RXN-14197: cytosine deaminase | 5-methylcytosine + H2O + H+ → thymine + ammonium | cytosol | - | LF82_0338 | -
RXN-14207: pyruvate kinase I | phosphoenolpyruvate + dGDP + H+ → pyruvate + dGTP | cytosol | - | (LF82_1789) or (LF82_1790) | -
DGTPTRIPHYDRO-RXN: deoxyguanosinetriphosphate triphosphohydrolase | H2O + dGTP → H+ + triphosphate + 2'-deoxyguanosine | cytosol | - | LF82_0478 | -
RXN-14227: UDP-sugar hydrolase (5'-nucleotidase) | β-nicotinate D-ribonucleotide + H2O → β-D-ribosylnicotinate + phosphate | cytosol | - | (LF82_626) or (LF82_623) or (LF82_2386) | -
RXN-14249: threonine 3-dehydrogenase | L-threonine + NAD+ → aminoacetone + CO2 + NADH | cytosol | - | LF82_2238 | -
RXN-14267: N-acetylmuramoyl-L-alanine amidase AmiB precursor | N-acetyl-α-D-muramoyl-L-alanine(1-) + H2O → L-alanine + N-acetyl-D-muramate | cytosol | - | (LF82_0082) or (LF82_0086) or (LF82_0081) or (LF82_2667) or (LF82_0083) | -
RXN-14270: 5-amino-4-imidazolecarboxamide phosphoribosyltransferase | 5-amino-4-imidazolecarboxyamide + 5-phospho-α-D-ribose 1-diphosphate → 5-amino-1-(5-phospho-D-ribosyl)imidazole-4-carboxamide + diphosphate | cytosol | - | LF82_0103 | -
RXN-14283: maltodextrin glucosidase | maltoheptaose + H2O → maltohexaose + D-glucopyranose | cytosol | - | LF82_1269 | -
RXN-14282: maltodextrin glucosidase | maltohexaose + H2O → maltopentaose + D-glucopyranose | cytosol | - | LF82_1269 | -
RXN-14936: crotonobetainyl-CoA:carnitine CoA-transferase | crotonobetainyl-CoA + L-carnitine ⇌ crotono-betaine + (R)-carnitinyl-CoA | cytosol | - | LF82_0258 | -
RXN-14969: L-fucose isomerase | D-altropyranose ⇌ keto-D-psicose | cytosol | - | LF82_0770 | -
RXN-14992: protein-(glutamine-N5) methyltransferase | S-adenosyl-L-methionine + a [release factor]-L-glutamine → a [release factor]-N5-methyl-L-glutamine + S-adenosyl-L-homocysteine + H+ | cytosol | - | (LF82_1725) or (LF82_1724) | -
RXN-15149: probable 1-aminocyclopropane-1-carboxylate deaminase | 1-aminocyclopropane-1-carboxylate ⇌ (2Z)-2-aminobut-2-enoate + H+ | cytosol | - | LF82_0454 | -
RXN-15313: N-acetylneuraminate lyase (aldolase) | N-acetyl-β-neuraminate → N-acetyl-β-D-mannosamine + pyruvate | cytosol | - | LF82_1446 | -
RXN-15341: alkanesulfonate monooxygenase | 3-(N-morpholino)propanesulfonate + FMNH2 + dioxygen → 3-(N-morpholino)propanal + sulfite + H2O + FMN + 2 H+ | cytosol | - | LF82_2191 | -
RXN-16225: lysophospholipase L2 | a 2-acyl-sn-glycero-3-phosphocholine + H2O → a carboxylate + sn-glycero-3-phosphocholine + H+ | cytosol | - | LF82_1670 | -
RXN-16759: holo-[acyl-carrier protein] synthase | an apo-[LYS2 L-2-aminoadipyl-carrier-protein] + CoA → adenosine 3',5'-bisphosphate + a holo-[LYS2 L-2-aminoadipyl-carrier-protein] + H+ | cytosol | - | (LF82_0023) or (LF82_0022) | -
RXN-16938: N-acetylmuramoyl-L-alanine amidase AmiB precursor | a peptidoglycan dimer with pentapeptide stems (meso-diaminopimelate containing) + H2O → a peptidoglycan dimer with pentapeptide stem (meso-diaminopimelate containing) + L-alanyl-γ-D-glutamyl-meso-2,6-diaminopimeloyl-D-alanyl-D-alanine | cytosol | - | (LF82_0082) or (LF82_0086) or (LF82_0081) or (LF82_2667) or (LF82_0083) | -
RXN-17127: lipoate-protein ligase A | a [lipoyl-carrier protein]-L-lysine + (R)-lipoate + ATP → a [lipoyl-carrier protein]-N6-[(R)-lipoyl]-L-lysine + AMP + diphosphate + H+ | cytosol | - | LF82_1219 | -
RXN-17132: phosphohistidine phosphatase SixA | a [protein]-Nτ-phospho-L-histidine + H2O → a [protein]-L-histidine + phosphate | cytosol | - | LF82_2133 | -
RXN-15509: probable phosphoglycerate mutase 2 | a [protein]-L-histidine + 2,3-diphospho-D-glycerate ⇌ a [protein]-Nπ-phospho-L-histidine + 2/3-phospho-D-glycerate | cytosol | - | (LF82_0916) or (LF82_3719) | -
RXN-15512: probable phosphoglycerate mutase 2 | a [protein]-Nπ-phospho-L-histidine + 2/3-phospho-D-glycerate ⇌ a [protein]-L-histidine + 2,3-diphospho-D-glycerate | cytosol | - | (LF82_0916) or (LF82_3719) | -
RXN-15510: probable phosphoglycerate mutase 2 | a [protein]-Nπ-phospho-L-histidine + 2-phospho-D-glycerate ⇌ a [protein]-L-histidine + 2,3-diphospho-D-glycerate | cytosol | - | (LF82_0916) or (LF82_3719) | -
RXN-17131: phosphohistidine phosphatase SixA | a [protein]-Nπ-phospho-L-histidine + H2O → a [protein]-L-histidine + phosphate | cytosol | - | LF82_2133 | -
RXN-17133: phosphohistidine phosphatase SixA | a [protein]-N-phospho-L-histidine + H2O → a [protein]-L-histidine + phosphate | cytosol | - | LF82_2133 | -
RXN-17392: membrane-bound lytic murein transglycosylase B precursor | a mature peptidoglycan (meso-diaminopimelate containing) → a mature peptidoglycan strand (non-reducing terminus) + a mature peptidoglycan with (L-alanyl-γ-D-glutamyl-meso-2,6-diaminopimeloyl-D-alanine) tetrapeptide | cytosol | - | (LF82_1357) or (LF82_1356) or (LF82_0560) | -
RXN-17393: membrane-bound lytic murein transglycosylase B precursor | a nascent peptidoglycan (meso-DAP containing) → a nascent peptidoglycan (meso-DAP containing) with GlcNAc terminus + a mature peptidoglycan with (L-alanyl-γ-D-glutamyl-meso-2,6-diaminopimeloyl-D-alanine) tetrapeptide | cytosol | - | (LF82_1357) or (LF82_1356) | -
RXN-17754: alpha-galactosidase monomer, subunit of alpha-galactosidase | melibionate + H2O → α-D-galactopyranose + D-gluconate | cytosol | - | LF82_1308 | -
RXN-17830: alpha-galactosidase monomer, subunit of alpha-galactosidase | p-nitrophenyl-α-D-galactopyranoside + H2O → Galactose + 4-nitrophenol + H+ | cytosol | - | (LF82_1308) or (LF82_2814) | -
RXN-17847: leucyl, phenylalanyl-tRNA-protein transferase | an L-phenylalanyl-[tRNAPhe] + an N-terminal arginyl-[protein] → L-phenylalanyl-L-arginyl-[protein] + a tRNAPhe + H+ | cytosol | - | LF82_0006 | -
RXN-17848: leucyl, phenylalanyl-tRNA-protein transferase | an L-phenylalanyl-[tRNAPhe] + an N-terminal L-lysyl-[protein] → L-phenylalanyl-L-lysyl-[protein] + a tRNAPhe + H+ | cytosol | - | LF82_0006 | -
RXN-17900: imidazole glycerol phosphate synthase holoenzyme | phosphoribulosylformimino-AICAR-phosphate + ammonium → 5-amino-1-(5-phospho-D-ribosyl)imidazole-4-carboxamide + H2O + H+ + D-erythro-1-(imidazol-4-yl)-glycerol 3-phosphate | cytosol | - | (LF82_1002) or (LF82_1004) | -
RXN-17944: blue copper oxidase CueO precursor | 2 2,6-dimethoxyphenol + dioxygen → 3,3',5,5'-tetramethoxydiphenoquinone + 2 H2O | cytosol | - | LF82_0383 | -
RXN-18093: gamma-glutamyltranspeptidase precursor | γ-glutamyl-p-nitroanilide + glycyl-glycine → 4-nitroaniline + γ-L-glutamyl-glycylglycine | cytosol | - | LF82_0824 | -
RXN-1828: 4-alpha-glucanotransferase | a long-linear α-D-glucan + α-D-glucopyranose ⇌ 2 a short 1,4-α-D-glucan | cytosol | - | LF82_1264 | -
RXN-18357: dihydrofolate reductase | a folate + NADPH + H+ → a 7,8-dihydrofolate + NADP+ | cytosol | - | LF82_0721 | -
RXN-18435: formamidopyrimidine DNA glycosylase | a 7,8-dihydro-8-oxoguanine in DNA + H2O → 7,8-dihydro-8-oxoguanine + a 5'-phospho-[DNA] + a [DNA]-nucleotide-3'-phosphate + 4-oxo-2-pentenal + 2 H+ | cytosol | - | LF82_1427 | -
RXN-18510: riboflavin biosynthesis protein RibF; riboflavin kinase (flavokinase) | roseoflavin + ATP → roseoflavin 5'-phosphate + ADP + H+ | cytosol | - | LF82_1882 | -
RXN-18719: aminopeptidase B | a peptide with an N-terminal L-lysine + H2O → L-lysine + a peptide | cytosol | - | LF82_1612 | -
RXN-18933: hypothetical protein YihX | benzo[a]pyrene-4,5-oxide + H2O → (4R,5R)-benzo[a]pyrene-trans-4,5-dihydrodiol | cytosol | - | LF82_3402 | -
RXN-18934: hypothetical protein YihX | styrene oxide + H2O → (1S)-1-phenylethane-1,2-diol | cytosol | - | LF82_3402 | -
RXN-18936: hypothetical protein YihX | AZD1979 + H2O → M1 | cytosol | - | LF82_3402 | -
RXN-19004: exodeoxyribonuclease V | a Chi-site containing double stranded DNA with a blunt end + ATP + H2O + a RecA DNA recombination and repair protein → a double stranded DNA with a RecA protein loaded 3' overhang + ADP + phosphate + H+ | cytosol | - | (LF82_1834) or (LF82_1836) or (LF82_1835) | -
RXN-19129: bifunctional catalase HPI/peroxidase HPI | 2 hispidin + hydrogen peroxide → 3,14'-bihispidinyl + 2 H2O | cytosol | - | LF82_1137 | -
RXN-19312: lysophospholipase L2 | a 1-acyl-2-lyso-phosphatidylethanolamine + H2O → a carboxylate + sn-glycero-3-phosphoethanolamine + H+ | cytosol | - | LF82_1670 | -
RXN-19328: hypothetical protein YihX | {[4-({1-[5-(4-methoxyphenyl)-1,3,4-oxadiazole-2-carbonyl]azetidin-3-yl}oxy)phenyl]methyl}(methyl)[(3-methyloxetan-3-yl)methyl]amine + H2O → 2-[({[4-({1-[5-(4-methoxyphenyl)-1,3,4-oxadiazole-2-yl}oxy)phenyl]methyl}(methyl)amino)methyl]-2-methylpropane-1,3-diol | cytosol | - | LF82_3402 | -